One subsystem of AA5 (Toepfer-Lab/C7-maize-syncom), a genome-scale metabolic model of an organism or community that the file does not name: 16 reactions and 21 genes.
The model file names no subsystems; reactions are grouped by the subsystem or pathway that their identifiers have in BiGG, VMH, KEGG or MetaCyc, so a group may be only a fragment of its pathway.

- 3-Sulfino-L-alanine + 2-Oxoglutarate + H+ ⇌ 3-Sulfinopyruvate + L-Glutamate in the cytosol. 3-sulfino-alanine transaminase (irreversible) (EC 2.6.1.1), no gene assigned.
- Adenosine 5'-phosphosulfate + ATP → ADP + H+ + 3'-Phosphoadenylyl sulfate in the cytosol. Adenylyl-sulfate kinase (EC 2.7.1.25), encoded by WP_079241734.1.
- 3'-Phosphoadenylyl sulfate + Reduced thioredoxin → 2 H+ + Adenosine 3',5'-bisphosphate + Sulfite + Oxidized thioredoxin in the cytosol. Phosphoadenylyl-sulfate reductase (thioredoxin) (EC 1.8.4.8), encoded by WP_027374941.1 or WP_079242763.1 or WP_079242818.1.
- H2O + Adenosine 3',5'-bisphosphate → AMP + Phosphate in the cytosol. 3',5'-bisphosphate nucleotidase (EC 3.1.3.7, 3.1.3.97), encoded by WP_079243700.1.
- 5 H+ + 3 NADPH + Sulfite → 3 H2O + Hydrogen sulfide + 3 NADP+ in the cytosol. Sulfite reductase (NADPH2) (EC 1.8.1.2), encoded by WP_079241684.1 or WP_079241739.1.
- O-Acetyl-L-serine + Hydrogen sulfide → Acetate + L-Cysteine + H+ in the cytosol. Cysteine synthase (EC 2.5.1.47, 2.5.1.65), encoded by WP_034697765.1 or WP_079241736.1.
- L-Cysteine + H2O → Hydrogen sulfide + Ammonium + Pyruvate in the cytosol. Cysteine Desulfhydrase (EC 4.4.1.1, 4.4.1.28, 4.4.1.8), encoded by WP_079241003.1 or WP_079242819.1.
- O-Acetyl-L-serine + Hydrogen sulfide → Acetate + L-Cysteine + H+ in the cytosol. Cysteine synthase (EC 2.5.1.47, 2.5.1.65), encoded by WP_079241736.1.
- 2-Oxoglutarate + L-Cysteine → L-Glutamate + Mercaptopyruvate in the cytosol. Cysteine transaminase (EC 2.6.1.1, 2.6.1.3), encoded by WP_079241406.1.
- Cys Gly + H2O → L-Cysteine + Glycine in the cytosol. Alanyl aminopeptidase (cys-gly) (EC 3.4.11.1, 3.4.11.2, 3.4.11.23, 3.4.13.-, 3.4.13.18), encoded by WP_079240627.1 or WP_079241724.1 or WP_079241890.1 or (WP_079241433.1 and WP_079242781.1).
- 3-Sulfino-L-alanine + 2-Oxoglutarate + H+ → 3-Sulfinopyruvate + L-Glutamate in the cytosol. ASPA2, encoded by WP_079241406.1.
- D-Cysteine + H2O → Hydrogen sulfide + Ammonium + Pyruvate in the cytosol. D-cysteine desulfhydrase (EC 4.4.1.15), encoded by WP_079242793.1.
- Acetyl-CoA + L-Serine ⇌ O-Acetyl-L-serine + CoA in the cytosol. Serine O-acetyltransferase (EC 2.3.1.30), encoded by WP_034699094.1 or WP_079240145.1 or WP_079241735.1.
- O-Acetyl-L-serine + Reduced thioredoxin + Thiosulfate → Acetate + L-Cysteine + H+ + Sulfite + Oxidized thioredoxin in the cytosol. Cysteine synthase  Thiosulfate (EC 2.5.1.47, 2.5.1.49, 4.2.99.8), encoded by WP_079241736.1.
- O-Acetyl-L-serine + Thiosulfate → Acetate + S-Sulfo-L-cysteine in the cytosol. O-acetyl-L-serine sulfhydrylase (EC 2.5.1.47), encoded by WP_079241736.1.
- 2 Reduced glutathione + S-Sulfo-L-cysteine → L-Cysteine + Oxidized glutathione + H+ + Sulfite in the cytosol. S-sulfo-L-cysteine sulfite lyase, no gene assigned.

Subsystem: Cysteine Metabolism